AGORA2 Escherichia coli 1 2264: Vitamin B2 metabolism
Organism: Escherichia coli 1 2264
15 reactions and 18 genes.

1. 3,4-Dihydroxy-2-butanone-4-phosphate synthase (DB4PS), EC 4.1.99.12
   D-ribulose 5-phosphate(2-) -> 3,4-dihydroxy-2-butanone 4-phosphate + Formate + proton  (cytosol)
   Genes: 869675.4.2384_6.peg
   MetaNetX MNXR26412

2. riboflavin synthase (RBFSa), EC 2.5.1.9
   4-(1-D-Ribitylamino)-5-aminouracil + 3,4-dihydroxy-2-butanone 4-phosphate -> 6,7-Dimethyl-8-(1-D-ribityl)lumazine + 2 Water + hydrogenphosphate  (cytosol)
   Genes: 869675.4.773_8.peg
   MetaNetX MNXR82301

3. riboflavin synthase (RBFSb), EC 2.5.1.9
   2 6,7-Dimethyl-8-(1-D-ribityl)lumazine -> 4-(1-D-Ribitylamino)-5-aminouracil + Riboflavin  (cytosol)
   Genes: 869675.4.2985_10.peg
   MetaNetX MNXR84099

4. Riboflavin Kinase (RBFK), EC 2.7.1.26
   ATP + Riboflavin -> ADP + FMN + proton  (cytosol)
   Genes: 869675.4.5314_19_17.peg
   KEGG R00549; MetaNetX MNXR103429

5. Acid Phosphatase (FMN) (ACP1_FMN_), EC 3.1.3.2
   FMN + Water -> hydrogenphosphate + Riboflavin  (cytosol)
   Genes: WP_000114234.1
   MetaNetX MNXR68280

6. FMN Adenylyltransferase (FMNAT), EC 2.7.7.2
   ATP + FMN + proton -> Flavin adenine dinucleotide oxidized + Diphosphate  (cytosol)
   Genes: 869675.4.5314_19_17.peg
   Rhea 17240; KEGG R00161; MetaNetX MNXR95501

7. FMN reductase (FMNRx), EC 1.5.1.29
   FMN + proton + Nicotinamide adenine dinucleotide - reduced -> Reduced FMN + Nicotinamide adenine dinucleotide  (cytosol)
   Genes: WP_001028095.1 or EC12264_RS23980
   MetaNetX MNXR69003

8. diaminohydroxyphosphoribosylaminopryrimidine deaminase (25drapp) (DHPPDA2), EC 3.5.4.26
   2,5-Diamino-6-(ribosylamino)-4-(3H)-pyrimidinone 5-phosphate + Water + proton -> 5-Amino-6-(5-phosphoribosylamino)uracil + Ammonium  (cytosol)
   Genes: 869675.4.774_2_5.peg

9. 5-amino-6-(5-phosphoribosylamino)uracil reductase (APRAUR), EC 1.1.1.193
   5-Amino-6-(5-phosphoribosylamino)uracil + proton + Nicotinamide adenine dinucleotide phosphate - reduced -> 5-Amino-6-(5-phosphoribitylamino)uracil + Nicotinamide adenine dinucleotide phosphate  (cytosol)
   Genes: 869675.4.774_2_5.peg
   MetaNetX MNXR745

10. pyrimidine phosphatase (PMDPHT), EC 3.1.3.-
   5-Amino-6-(5-phosphoribitylamino)uracil + Water -> 4-(1-D-Ribitylamino)-5-aminouracil + hydrogenphosphate  (cytosol)
   MetaNetX MNXR4352

11. Ferroxidase (FERO), EC 1.16.3.1
   4 Fe2+ + 4 proton + O2 -> 4 Fe3+ + 2 Water  (cytosol)
   Genes: EC12264_RS23350
   MetaNetX MNXR2250

12. GTP cyclohydrolase II (GTPCII), EC 3.5.4.25
   GTP + 3 Water -> 2,5-Diamino-6-hydroxy-4-(5-phosphoribosylamino)-pyrimidine + Formate + 2 proton + Diphosphate  (cytosol)
   Genes: 869675.4.4917.peg
   MetaNetX MNXR2835

13. diaminohydroxyphosphoribosylaminopyrimidine deaminase (DHPPDA), EC 3.5.4.26
   2,5-Diamino-6-hydroxy-4-(5-phosphoribosylamino)-pyrimidine + Water + proton -> 5-Amino-6-(5-phosphoribosylamino)uracil + Ammonium  (cytosol)
   Genes: (EC12264_RS21550 and EC12264_RS21550) or (WP_001295158.1 or EC12264_RS04320)
   MetaNetX MNXR82287

14. GTP diphosphokinase (GTPDPK), EC 2.7.6.5
   ATP + GTP -> AMP + Guanosine 3-diphosphate 5-triphosphate + proton  (cytosol)
   Genes: EC12264_RS03800 or EC12264_RS17075 or WP_000226815.1
   MetaNetX MNXR69192

15. 5-Nucleotidase (dTMP) (NTD5_a), EC 3.1.3.35, 3.1.3.5, 3.1.3.89
   Water + NMN -> hydrogenphosphate + N-Ribosylnicotinamide  (cytosol)
   Genes: EC12264_RS21890 or EC12264_RS08660
   MetaNetX MNXR15016

Genes: WP_000114234.1, 869675.4.774_2_5.peg, 869675.4.2384_6.peg, EC12264_RS21550, WP_001295158.1, EC12264_RS04320, EC12264_RS23350, 869675.4.5314_19_17.peg, WP_001028095.1, EC12264_RS23980, 869675.4.4917.peg, EC12264_RS03800, EC12264_RS17075, WP_000226815.1, EC12264_RS21890, EC12264_RS08660, 869675.4.773_8.peg, 869675.4.2985_10.peg